Fructose and mannose metabolism in an organism or community that the file does not name
Subsystem of SRR9220185.asm1 (Gibbons-Lab/2021_microbiome_course_data), a genome-scale metabolic model of an organism or community that the file does not name. It holds 7 reactions and 11 genes.
The model file names no subsystems; reactions are grouped by the subsystem or pathway that their identifiers have in BiGG, VMH, KEGG or MetaCyc, so a group may be only a fragment of its pathway.

1. CD6P
   CTP + D-Fructose 6-phosphate => CDP + D-Fructose 1,6-bisphosphate + H+  (cytosol)
   Genes: k141_13_2

2. D Fructose 1 phosphate D glyceraldehyde 3 phosphate lyase, EC 4.1.2.13
   D-Fructose 1-phosphate <=> Dihydroxyacetone phosphate + D-Glyceraldehyde  (cytosol)
   Genes: k141_191_20 or k141_22_6 or k141_6_28

3. ID6P
   D-Fructose 6-phosphate + ITP => D-Fructose 1,6-bisphosphate + H+ + IDP  (cytosol)
   Genes: k141_13_2

4. Mannose 1 phosphate guanylyltransferase, EC 2.7.7.13
   GTP + H+ + D-Mannose 1-phosphate => GDP-D-mannose + Diphosphate  (cytosol)
   Genes: k141_157_25 or k141_178_27

5. L-rhamnose transport via proton symport
   H+ [extracellular space] + L-Rhamnose [extracellular space] => H+ [cytosol] + L-Rhamnose [cytosol]
   Genes: k141_168_18

6. D sorbitol dehydrogenase  D fructose producing, EC 1.1.1.14, 1.1.1.15
   NAD+ + D-Sorbitol => D-Fructose + H+ + NADH  (cytosol)
   Genes: k141_15_8 or k141_176_69 or k141_36_18 or k141_95_130

7. UTP:D-fructose-6-phosphate 1-phosphotransferase EC:2.7.1.11
   D-Fructose 6-phosphate + UTP => D-Fructose 1,6-bisphosphate + H+ + UDP  (cytosol)
   Genes: k141_13_2